One subsystem of AGORA2 Escherichia coli KTE146, a genome-scale metabolic model of Escherichia coli KTE146, version 2.01: 22 reactions and 18 genes.

reaction | equation | compartment | EC | gene rule | PMID
adenosylcobinamide amidohydrolase | adenosyl-cobyric acid + 1-Aminopropan-2-ol ⇌ Adenosyl cobinamide + Water | cytosol | 3.5.1.90 | WP_001308626.1 | -
Adenosyl cobinamide kinase | Adenosyl cobinamide + ATP → Adenosyl cobinamide phosphate + ADP + proton | cytosol | 2.7.1.156 | A311_RS11320 or (WP_001601480.1 or A311_RS21120) | -
Adenosyl cobinamide phosphate guanyltransferase | Adenosyl cobinamide phosphate + GTP + proton → Adenosine-GDP-cobinamide + Diphosphate | cytosol | 2.7.1.156 | 1182725.3.2680_35.peg | -
Adenosylcobalamin 5-phosphate synthase | Adenosine-GDP-cobinamide + N1-(alpha-D-ribosyl)-5,6-dimethylbenzimidazole → Adenosylcobalamin + GMP + proton | cytosol | 3.1.3.73 | 1182725.3.2679_37.peg | -
cob(I)alamin adenosyltransferase | ATP + Cob(I)alamin + proton ⇌ Adenosylcobalamin + triphosphate(5-) | cytosol | 2.5.1.17 | - | -
Cobinamide adenyltransferase | ATP + Cobinamide + proton ⇌ Adenosyl cobinamide + triphosphate(5-) | cytosol | 2.5.1.17 | A311_RS14815 or A311_RS17875 | -
Adenosyl cobinamide kinase (GTP) | Adenosyl cobinamide + GTP → Adenosyl cobinamide phosphate + GDP + proton | cytosol | 2.7.1.156 | A311_RS11320 or (WP_001601480.1 or A311_RS21120) | -
adenosylcobinamide-phosphate synthase | adenosyl-cobyric acid + 1-Aminopropan-2-ol + ATP → Adenosyl cobinamide + ADP + proton + hydrogenphosphate | cytosol | 6.3.1.10 | 1182725.3.1792.peg | -
adenosylcobinamide-phosphate synthase | adenosyl-cobyric acid + D-1-Aminopropan-2-ol O-phosphate + ATP → Adenosyl cobinamide phosphate + ADP + proton + hydrogenphosphate | cytosol | 6.3.1.10 | 1182725.3.1792.peg | -
NADH cobIIalamin oxidoreductase | 2 Cob(I)alamin + proton + Nicotinamide adenine dinucleotide ⇌ 2 Cob(II)alamin + Nicotinamide adenine dinucleotide - reduced | cytosol | 1.16.1.4 | A311_RS11225 | -
precorrin-4 C11-methyltransferase | S-Adenosyl-L-methionine + cobalt-precorrin 4 → S-Adenosyl-L-homocysteine + cobalt-precorrin 5 + proton | cytosol | 2.1.1.133 | - | -
S adenosyl L methionine precorrin 1 C methyltransferase | S-Adenosyl-L-methionine + Precorrin 1 ⇌ S-Adenosyl-L-homocysteine + dihydrosirohydrochlorin | cytosol | - | A311_RS03350 | -
S adenosyl L methionine uroporphyrinogen III C methyltransferase | S-Adenosyl-L-methionine + Uroporphyrinogen III ⇌ S-Adenosyl-L-homocysteine + proton + Precorrin 1 | cytosol | - | A311_RS03350 | -
sirohydrochlorin dehydrogenase (NAD) | dihydrosirohydrochlorin + Nicotinamide adenine dinucleotide → proton + Nicotinamide adenine dinucleotide - reduced + sirohydrochlorin | cytosol | 1.3.1.76, 2.1.1.107 | 1182725.3.4387_1.peg or 1182725.3.4387_1.peg | -
sirohydrochlorin ferrochelatase | Fe2+ + sirohydrochlorin → 3 proton + Siroheme | cytosol | 2.1.1.107, 1.3.1.76, 4.99.1.4 | A311_RS03350 | -
precorrin-5 C1-methyltransferase | S-Adenosyl-L-methionine + cobalt-precorrin 5 + Water → Acetaldehyde + S-Adenosyl-L-homocysteine + cobalt-precorrin 6 + proton | cytosol | 2.1.1.- | - | -
Oxygen Independent coproporphyrinogen-III oxidase | 2 S-Adenosyl-L-methionine + Coproporphyrinogen III → 2 Carbon dioxide + 2 5-Deoxyadenosine + 2 L-methionine + Protoporphyrinogen IX | cytosol | 1.3.99.22 | A311_RS00580 | -
protoporphyrinogen oxidase (anaerobic) | 3 Fumarate + Protoporphyrinogen IX → Protoporphyrin + 3 Succinate | cytosol | 1.3.3.4 | A311_RS00640 | -
cob(II)yrinic acid a,c-diamide reductase | 2 Cob(II)yrinate a,c diamide + Nicotinamide adenine dinucleotide - reduced → 2 Cob(I)yrinate a,c diamide + proton + Nicotinamide adenine dinucleotide | cytosol | 1.16.8.1 | - | -
cob(I)yrinic acid a,c-diamide adenosyltransferase | ATP + Cob(I)yrinate a,c diamide + proton → Adenosyl cobyrinate diamide + triphosphate(5-) | cytosol | 2.5.1.17 | 1182725.3.1301_29.peg or 1182725.3.1946_29.peg or 1182725.3.2697_30.peg | -
L threonine kinase | ATP + L-threonine → ADP + proton + L-Threonine O-3-phosphate | cytosol | 2.7.1.177 | - | -
alpha-ribazole 5-phosphate phosphatase | N1-(5-Phospho-alpha-D-ribosyl)-5,6-dimethylbenzimidazole + Water → hydrogenphosphate + N1-(alpha-D-ribosyl)-5,6-dimethylbenzimidazole | cytosol | 3.1.3.- | A311_RS18305 | -

Genes: 1182725.3.2680_35.peg, WP_001308626.1, 1182725.3.1792.peg, A311_RS11320, WP_001601480.1, A311_RS21120, 1182725.3.2679_37.peg, A311_RS14815, A311_RS17875, A311_RS11225, A311_RS00580, 1182725.3.1301_29.peg, 1182725.3.1946_29.peg, 1182725.3.2697_30.peg, A311_RS03350, A311_RS00640, A311_RS18305, 1182725.3.4387_1.peg

Subsystem: Vitamin B12 metabolism